446.995 (emmamglass/PATHGENN): Citrate cycle (TCA cycle)
Organism: Legionella pneumophila
13 reactions and 19 genes.
The model file names no subsystems; reactions are grouped by the subsystem or pathway that their identifiers have in BiGG, VMH, KEGG or MetaCyc, so a group may be only a fragment of its pathway.
The model names genes by KEGG entries, such as lpn:lpg2937. These are probably homologs, not this organism's own genes.

reaction | equation | compartment | EC | gene rule | PMID
Fumarate Hydratase | L-Malate <=> H2O + Fumarate | cytosol | 4.2.1.2 | lpn:lpg2937 | -
Complex_II | Succinate + Q <=> QH2 + Fumarate | cytosol | 1.3.5.1 | lph:LPV_0637 or lph:LPV_0640 or lhk:LHK_02418 or lph:LPV_0641 or lpo:LPO_0604 or lpl:lp_3491 | -
Malate Dehydrogenase (Nad) | NAD + L-Malate <=> NADH + Oxaloacetate + H+ | cytosol | 1.1.1.299, 1.1.1.37 | lpf:lpl2274 | -
Citrate Synthase | H2O + Acetyl-CoA + Oxaloacetate => CoA + H+ + Citrate | cytosol | 2.3.3.1, 2.3.3.16, 2.3.3.3 | lpn:lpg1415 | -
Aconitate Hydratase | Citrate <=> H2O + cis-Aconitate | cytosol | 4.2.1.3, 4.2.1.4 | hyf:DTO96_101282 or lpp:lpp1659 | -
Aconitate Hydratase, Cytoplasmic, Putative / Citrate Hydro-Lyase/Aconitase, Putative | cis-Aconitate + H2O <=> Isocitrate | cytosol | 4.2.1.3 | hyf:DTO96_101282 or lpp:lpp1659 | -
Isocitrate:Nadp+ Oxidoreductase | NADP + Isocitrate <=> NADPH + H+ + Oxalosuccinate | cytosol | 1.1.1.42 | lpf:lpl0849 or btr:BT_2082 | -
IDH (ambiguous) | Oxalosuccinate + H+ => CO2 + 2-Oxoglutarate | cytosol | 1.1.1.42, 4.1.1.- | lpf:lpl0849 or btr:BT_2082 | -
2-Oxoglutarate Dehydrogenase E1 Component, Putative / Oxoglutarate Decarboxylase, Putative / Alpha-Ketoglutaric Dehydrogenase, Putative | 2-Oxoglutarate + TPP + H+ => 3-Carboxy-1-hydroxypropyl-ThPP + CO2 | cytosol | 1.2.4.2 | lpc:LPC_2770 | -
2-oxoglutarate dehydrogenase E1 component, putative / oxoglutarate decarboxylase, putative / alpha-ketoglutaric dehydrogenase, putative | Enzyme N6-(lipoyl)lysine + 3-Carboxy-1-hydroxypropyl-ThPP <=> S-Succinyldihydrolipoamide-E + TPP | cytosol | 1.2.4.2 | lpc:LPC_2770 | -
2-oxoacid dehydrogenase family protein | Succinyl-CoA + Dihydrolipoamide-E <=> S-Succinyldihydrolipoamide-E + CoA | cytosol | 2.3.1.61 | lpc:LPC_2769 | -
Succinate Thiokinase | ATP + CoA + Succinate <=> ADP + Phosphate + Succinyl-CoA | cytosol | 6.2.1.5 | lph:LPV_0645 or lph:LPV_0644 | -
Pyruvic Carboxylase | ATP + Pyruvate + H2CO3 => ADP + Phosphate + Oxaloacetate + H+ | cytosol | 6.4.1.1 | lpf:lpl0507 or lpf:lpl2591 | -

Genes: lpn:lpg2937, lpf:lpl2274, lpc:LPC_2770, hyf:DTO96_101282, lpp:lpp1659, lph:LPV_0645, lph:LPV_0644, lph:LPV_0637, lph:LPV_0640, lhk:LHK_02418, lph:LPV_0641, lpo:LPO_0604, lpl:lp_3491, lpn:lpg1415, lpf:lpl0507, lpf:lpl2591, lpf:lpl0849, btr:BT_2082, lpc:LPC_2769